Path2Models BMID000000142061: Propanoate metabolism
Organism: Helicobacter pylori (strain Gambia94/24)
6 reactions and 12 genes.
The model assigns no subsystems; reactions are grouped by the KEGG pathway of their KEGG reaction, so a group may be only a fragment of its pathway. Arrows are two-way because the pipeline did not curate directions.

1. Acetyl-CoA:acetyl-CoA C-acetyltransferase, EC 2.3.1.16, 2.3.1.9
   CoA + acetoacetyl-CoA(4-) <=> 2 acetyl-CoA(4-)  (intracellular)
   Genes: HPGAM_03600
   KEGG R00238

2. Acetyl-CoA:carbon-dioxide ligase (ADP-forming), EC 6.4.1.2
   H(+) + malonyl-CoA(5-) + ADP + phosphate <=> acetyl-CoA(4-) + ATP + bicarbonate  (intracellular)
   Genes: HPGAM_02860 or HPGAM_04915 or HPGAM_05560 or HPGAM_05565
   KEGG R00742

3. (2S,3R)-3-Hydroxybutane-1,2,3-tricarboxylate hydro-lyase, EC 4.2.1.99
   (2S,3R)-3-hydroxybutane-1,2,3-tricarboxylate <=> (Z)-but-2-ene-1,2,3-tricarboxylate + H2O  (intracellular)
   Genes: HPGAM_04020
   KEGG R04425

4. ATP:propanoate phosphotransferase, EC 2.7.2.1, 2.7.2.15
   ATP + propionate <=> propanoyl phosphate + ADP  (intracellular)
   Genes: HPGAM_04650
   KEGG R01353

5. propanoyl-CoA:phosphate propanoyltransferase, EC 2.3.1.8, 2.3.1.n10
   CoA + propanoyl phosphate <=> propionyl-CoA(4-) + phosphate  (intracellular)
   Genes: HPGAM_04655
   KEGG R00921

6. 2-oxobutanoate:ferredoxin 2-oxidoreductase (CoA-propanoylating), EC 1.2.7.1, 1.2.7.2
   2 H(+) + CO(2) + 2 reduced ferredoxin + propionyl-CoA(4-) <=> CoA + 2-oxobutanoate + 2 oxidized ferredoxin  (intracellular)
   Genes: HPGAM_05710 or HPGAM_05715 or HPGAM_05720 or HPGAM_05725
   KEGG R01199

Genes: HPGAM_03600, HPGAM_02860, HPGAM_04915, HPGAM_05560, HPGAM_05565, HPGAM_04655, HPGAM_04020, HPGAM_04650, HPGAM_05710, HPGAM_05715, HPGAM_05720, HPGAM_05725